TobliquusAS611_SEED_model (emilpaulitz/PCM): suberin monomers biosynthesis
Organism: an organism or community that the file does not name
6 reactions.
The model file names no subsystems; reactions are grouped by the subsystem or pathway that their identifiers have in BiGG, VMH, KEGG or MetaCyc, so a group may be only a fragment of its pathway.

1. Feruloyl-CoA:tyramine N-(hydroxycinnamoyl)transferase, EC 2.3.1.110
   Feruloyl-CoA + Tyramine -> CoA + H+  (cytosol_0)
   Genes: unknown gene

2. acyl-coa thiolase (c18:1(c9)), EC 3.1.2.-, 3.1.2.2
   H2O + cis-octadec-9-enoyl-coa -> CoA + H+ + Oleate  (peroxisome_0)
   Genes: unknown gene

3. RXN-1103
   NADPH + O2 + H+ + 4-Coumarate -> H2O + NADP + Caffeate  (cytosol_0)
   Genes: unknown gene

4. RXN-1103
   NADPH + O2 + H+ + 4-Coumarate -> H2O  (endoplasmic_Reticulum_0)
   Genes: unknown gene

5. RXN-2121, EC 1.1.1.-
   NADP + (9Z)-18-hydroxyoctadec-9-enoate <-> NADPH + H+ + 18-Oxooleate  (cytosol_0)
   Genes: unknown gene

6. RXN-2122, EC 1.2.1.-
   H2O + NADP + 18-Oxooleate <-> NADPH + 2 H+ + 1,18-9Z-octadecenedioic acid  (cytosol_0)
   Genes: unknown gene